A KEGG organism pathway
Organism: Staphylococcus aureus subsp. aureus Mu50 (MRSA/VISA) (Prokaryotes > Bacteria > Bacilli > Staphylococcus)
Derived from the reference map by orthology, which does not show that the pathway is active here.

[Reactions]
- L-Asparagine => L-Aspartate. L-Asparagine + H2O <=> L-Aspartate + Ammonia (R00485, EC 3.5.1.1). Catalysed by L-asparaginase: ansA (SAV1479).
- 3-Cyano-L-alanine => gamma-Glutamyl-beta-cyanoalanine. 3-Cyano-L-alanine + L-Glutamate <=> gamma-Glutamyl-beta-cyanoalanine + H2O (R03970, EC 2.3.2.2). Catalysed by gamma-glutamyltranspeptidase / glutathione hydrolase: SAV0209.
- 3-Aminopropiononitrile => gamma-Glutamyl-beta-aminopropiononitrile. 3-Aminopropiononitrile + L-Glutamate <=> gamma-Glutamyl-beta-aminopropiononitrile + H2O (R03971, EC 2.3.2.2). Catalysed by gamma-glutamyltranspeptidase / glutathione hydrolase: SAV0209.
- Glycine <=> L-Serine. 5,10-Methylenetetrahydrofolate + Glycine + H2O <=> Tetrahydrofolate + L-Serine (R00945, EC 2.1.2.1). Catalysed by glycine hydroxymethyltransferase: glyA (SAV2113).

Name of this pathway: Cyanoamino acid metabolism - Staphylococcus aureus subsp. aureus Mu50 (MRSA/VISA)
KEGG pathway sav00460
Class: Metabolism > Metabolism of other amino acids
